Leifsonia xyli subsp. xyli str. CTCB07 (ModelSEED/ProjectNotebooks): Streptomycin biosynthesis
Organism: Leifsonia xyli subsp. xyli str. CTCB07
6 reactions and 7 genes.
The model file names no subsystems; reactions are grouped by the subsystem or pathway that their identifiers have in BiGG, VMH, KEGG or MetaCyc, so a group may be only a fragment of its pathway.

- Glucose-1-phosphate + TTP <-> PPi + dTDPglucose in the cytosol. dTTP:alpha-D-glucose-1-phosphate thymidylyltransferase (EC 2.7.7.24), encoded by peg_1503.
- dTDPglucose -> dTDP-4-oxo-6-deoxy-D-glucose + H2O in the cytosol. dTDPglucose 4,6-hydro-lyase (EC 4.2.1.46), encoded by peg_1501.
- dTDP-4-oxo-6-deoxy-D-glucose <-> dTDP-4-oxo-L-rhamnose in the cytosol. dTDP-4-dehydro-6-deoxy-D-glucose 3,5-epimerase (EC 5.1.3.13), encoded by peg_1502.
- NADP + dTDP-rhamnose <-> dTDP-4-oxo-L-rhamnose + NADPH + H+ in the cytosol. dTDP-6-deoxy-L-mannose:NADP+ 4-oxidoreductase (EC 1.1.1.133), encoded by peg_1500 or peg_1516.
- H2O + Inositol 3-phosphate -> Phosphate + L-Inositol + H+ in the cytosol. 1D-myo-Inositol 3-phosphate phosphahydrolase (EC 3.1.3.25), encoded by peg_1286.
- L-Inositol + NAD <-> H+ + 2-Inosose + NADH in the cytosol. myo-Inositol:NAD+ 2-oxidoreductase (EC 1.1.1.18), encoded by peg_1957.

Genes: peg_1503, peg_1501, peg_1957, peg_1286, peg_1502, peg_1500, peg_1516